Butanoate metabolism in Bacillus clausii KSM-K16
Subsystem of AGORA 1.03 Bacillus clausii KSM-K16, a genome-scale metabolic model of Bacillus clausii KSM-K16. It holds 9 reactions and 13 genes.

1. acyl-CoA dehydrogenase (hexanoyl-CoA) (ACOAD2), EC 1.3.1.44
   proton + trans-Hex-2-enoyl-CoA + Nicotinamide adenine dinucleotide - reduced <-> Hexanoyl-CoA (n-C6:0CoA) + Nicotinamide adenine dinucleotide  (cytosol)
   Genes: g.2880.peg.1409 or g.2880.peg.2759 or g.2880.peg.3032

2. acetoin dehydrogenase complex (ACTNDH)
   (R)-Acetoin + Coenzyme A + Nicotinamide adenine dinucleotide <-> acetaldehyde + Acetyl-CoA + proton + Nicotinamide adenine dinucleotide - reduced  (cytosol)
   Genes: g.2880.peg.2450 and g.2880.peg.2616 and g.2880.peg.2086 and g.2880.peg.2239

3. (R)-3-Hydroxybutanoate:NAD+ oxidoreductase (BDH), EC 1.1.1.30
   (R)-3-hydroxybutyrate + Nicotinamide adenine dinucleotide <-> acetoacetate + proton + Nicotinamide adenine dinucleotide - reduced  (cytosol)
   Genes: g.2880.peg.2498

4. butyrate---acetoacetate CoA-transferase (BCOAACT)
   acetoacetate + Butanoyl-CoA <-> Acetoacetyl-CoA + butyrate  (cytosol)
   Genes: g.2880.peg.3865

5. acetoacetyl-CoA reductase reversible (PHPB2i)
   Acetoacetyl-CoA + proton + Nicotinamide adenine dinucleotide phosphate - reduced -> (S)-3-hydroxybutanoyl-CoA(4-) + Nicotinamide adenine dinucleotide phosphate  (cytosol)
   Genes: g.2880.peg.3514 or g.2880.peg.3514

6. Hydroxymethylglutaryl-CoA lyase (HMGL), EC 4.1.3.4
   Hydroxymethylglutaryl-CoA -> acetoacetate + Acetyl-CoA  (cytosol)
   Genes: g.2880.peg.3849

7. (S,S)-Butane-2,3-diol:NAD+ oxidoreductase (SBTDOX)
   (S,S)-2,3-Butanediol + Nicotinamide adenine dinucleotide <-> (S)-Acetoin + proton + Nicotinamide adenine dinucleotide - reduced  (cytosol)
   Genes: g.2880.peg.4108

8. acyl-CoA dehydrogenase (butanoyl-CoA) (ACOAD1), EC 1.3.1.44, 1.3.1.9, 1.3.99.2
   crotonoyl-CoA(4-) + proton + Nicotinamide adenine dinucleotide - reduced <-> Butanoyl-CoA + Nicotinamide adenine dinucleotide  (cytosol)
   Genes: g.2880.peg.3032 or g.2880.peg.2759 or g.2880.peg.1409

9. acyl-CoA dehydrogenase (butanoyl-CoA) (ACOAD1fi)
   Butanoyl-CoA + Flavin adenine dinucleotide oxidized -> crotonoyl-CoA(4-) + Flavin adenine dinucleotide reduced  (cytosol)
   Genes: g.2880.peg.859